Transport, extracellular in Staphylococcus aureus PPUKM 261 2009 (part 1 of 2)
Subsystem of AGORA2 Staphylococcus aureus PPUKM 261 2009, a genome-scale metabolic model of Staphylococcus aureus PPUKM 261 2009, version 2.01. It holds 177 reactions and 136 genes.

- 2-Oxobutanoate [extracellular space] + H+ [extracellular space] ⇌ 2-Oxobutanoate [cytosol] + H+ [cytosol]. 2-Oxobutanoate transport via proton symport, reversible, no gene assigned.
- Acetaldehyde [extracellular space] ⇌ Acetaldehyde [cytosol]. Acetaldehyde Reversible Transport, no gene assigned.
- N-acetyl-D-glucosamine [extracellular space] + Phosphoenolpyruvate [cytosol] → N-acetyl-D-glucosamine 6-phosphate(2-) [cytosol] + Pyruvate [cytosol]. N-Acetyl-D-glucosamine transport via PEP:Pyr PTS (EC 2.7.1.69), encoded by (C766_RS0108580 or C766_RS0101285) and (C766_RS0108580 or C766_RS0101285) and unknown gene and C766_RS0105325.
- N-acetylneuraminate [extracellular space] + ATP [cytosol] + H2O [cytosol] → N-acetylneuraminate [cytosol] + ADP [cytosol] + H+ [cytosol] + phosphate [cytosol]. N-acetylneuraminic acid uptake via ABC transporter, no gene assigned.
- (R)-Acetoin [extracellular space] ⇌ (R)-Acetoin [cytosol]. R acetoin diffusion, no gene assigned.
- Acetate [extracellular space] ⇌ Acetate [cytosol]. acetate transporter, no gene assigned.
- Adenosine [extracellular space] + H+ [extracellular space] ⇌ Adenosine [cytosol] + H+ [cytosol]. Adenosine Transport Cnt3, no gene assigned.
- 2-Oxoglutarate [extracellular space] + H+ [extracellular space] ⇌ 2-Oxoglutarate [cytosol] + H+ [cytosol]. 2-oxoglutarate reversible transport via symport, encoded by C766_RS0114215.
- L-alanyl-L-aspartate [extracellular space] + ATP [cytosol] + H2O [cytosol] → ADP [cytosol] + L-alanyl-L-aspartate [cytosol] + H+ [cytosol] + phosphate [cytosol]. L-alanyl-L-aspartate transport via ABC system, encoded by (C766_RS0104870 or C766_RS0104850) or (C766_RS0104880 or C766_RS0104840) or (C766_RS0104865 or C766_RS0104845) or C766_RS0113010 or (C766_RS0101135 or C766_RS0104855 or C766_RS0104860).
- L-alanyl-L-glutamine [extracellular space] + ATP [cytosol] + H2O [cytosol] → ADP [cytosol] + L-alanyl-L-glutamine [cytosol] + H+ [cytosol] + phosphate [cytosol]. L-alanyl-L-glutamine transport via ABC system, encoded by (C766_RS0104850 or C766_RS0104870) or (C766_RS0104840 or C766_RS0104880) or (C766_RS0104845 or C766_RS0104865) or C766_RS0113010 or (C766_RS0104860 or C766_RS0101135 or C766_RS0104855).
- L-alanyl-L-glutamate [extracellular space] + ATP [cytosol] + H2O [cytosol] → ADP [cytosol] + L-alanyl-L-glutamate [cytosol] + H+ [cytosol] + phosphate [cytosol]. L-alanyl-L-glutamate transport via ABC system, encoded by (C766_RS0104850 or C766_RS0104870) or (C766_RS0104840 or C766_RS0104880) or (C766_RS0104865 or C766_RS0104845) or C766_RS0113010 or (C766_RS0101135 or C766_RS0104855 or C766_RS0104860).
- L-alanylglycine [extracellular space] + ATP [cytosol] + H2O [cytosol] → ADP [cytosol] + L-alanylglycine [cytosol] + H+ [cytosol] + phosphate [cytosol]. L-alanylglycine transport via ABC system, encoded by (C766_RS0104850 or C766_RS0104870) or (C766_RS0104880 or C766_RS0104840) or (C766_RS0104845 or C766_RS0104865) or C766_RS0113010 or (C766_RS0104860 or C766_RS0101135 or C766_RS0104855).
- L-alanyl-L-histidine [extracellular space] + ATP [cytosol] + H2O [cytosol] → ADP [cytosol] + L-alanyl-L-histidine [cytosol] + H+ [cytosol] + phosphate [cytosol]. L-alanyl-L-histidine transport via ABC system, encoded by (C766_RS0104870 or C766_RS0104850) or (C766_RS0104880 or C766_RS0104840) or (C766_RS0104845 or C766_RS0104865) or C766_RS0113010 or (C766_RS0104860 or C766_RS0101135 or C766_RS0104855).
- L-alanyl-L-leucine [extracellular space] + ATP [cytosol] + H2O [cytosol] → ADP [cytosol] + L-alanyl-L-leucine [cytosol] + H+ [cytosol] + phosphate [cytosol]. L-alanyl-L-leucine transport via ABC system, encoded by (C766_RS0104850 or C766_RS0104870) or (C766_RS0104880 or C766_RS0104840) or (C766_RS0104865 or C766_RS0104845) or C766_RS0113010 or (C766_RS0104860 or C766_RS0104855 or C766_RS0101135).
- L-alanine [extracellular space] ⇌ L-alanine [cytosol]. Transport of Alanine via Pat4, encoded by 1235275.3.1749.peg or 1235275.3.2621.peg.
- L-alanyl-L-threonine [extracellular space] + ATP [cytosol] + H2O [cytosol] → ADP [cytosol] + L-alanyl-L-threonine [cytosol] + H+ [cytosol] + phosphate [cytosol]. L-alanyl-L-threonine transport via ABC system, encoded by (C766_RS0104850 or C766_RS0104870) or (C766_RS0104880 or C766_RS0104840) or (C766_RS0104845 or C766_RS0104865) or C766_RS0113010 or (C766_RS0104860 or C766_RS0101135 or C766_RS0104855).
- L-alanine [extracellular space] + H+ [extracellular space] → L-alanine [cytosol] + H+ [cytosol]. L-alanine transport in via proton symport, encoded by C766_RS0106765.
- L-alanine [extracellular space] + Sodium [extracellular space] → L-alanine [cytosol] + Sodium [cytosol]. Alanine-Sodium Symporter, encoded by C766_RS0104965.
- Arbutin [extracellular space] + Phosphoenolpyruvate [cytosol] → Arbutin 6-phosphate [cytosol] + Pyruvate [cytosol]. arbutin transport via PEP:Pyr PTS, encoded by unknown genes and C766_RS0105325 and unknown gene.
- L-arabinose [extracellular space] + ATP [cytosol] + H2O [cytosol] → ADP [cytosol] + L-arabinose [cytosol] + H+ [cytosol] + phosphate [cytosol]. L-arabinose transport via ABC system (EC 3.6.3.17), encoded by C766_RS0101010.
- L-arginine [extracellular space] + ATP [cytosol] + H2O [cytosol] → ADP [cytosol] + L-arginine [cytosol] + H+ [cytosol] + phosphate [cytosol]. L-arginine transport via ABC system (EC 3.6.3.21), encoded by 1235275.3.1910_30.peg.
- L-arginine [extracellular space] + Ornithine [cytosol] ⇌ L-arginine [cytosol] + Ornithine [extracellular space]. Y+Lat2 Utilized Transport, encoded by 1235275.3.1185.peg or 1235275.3.2838.peg.
- Arsenobetaine [extracellular space] + ATP [cytosol] + H2O [cytosol] → ADP [cytosol] + Arsenobetaine [cytosol] + H+ [cytosol] + phosphate [cytosol]. arsenobetaine transport in via ABC system, encoded by unknown gene and (C766_RS0103955 or C766_RS0103960) and unknown gene.
- Arsenobetaine [extracellular space] + H+ [extracellular space] ⇌ Arsenobetaine [cytosol] + H+ [cytosol]. arsenobetaine transport in via proton symport, encoded by C766_RS0106730.
- arsenite [extracellular space] ⇌ arsenite [cytosol]. arsenite transport via diffusion, encoded by C766_RS0108830.
- arsenate [extracellular space] ⇌ arsenate [cytosol]. Arsenate transport via permease, encoded by C766_RS0108830.
- L-aspartate [extracellular space] + H+ [extracellular space] ⇌ L-aspartate [cytosol] + H+ [cytosol]. L-aspartate reversible transport via proton symport, encoded by C766_RS0112590.
- ATP [cytosol] + Biotin [extracellular space] + H2O [cytosol] → ADP [cytosol] + Biotin [cytosol] + H+ [cytosol] + phosphate [cytosol]. Biotin transport via ABC system, encoded by 1235275.3.2458_16.peg.
- Benzamide [extracellular space] + H+ [extracellular space] ⇌ Benzamide [cytosol] + H+ [cytosol]. Benzamide transport via proton symport, no gene assigned.
- benzoate [cytosol] → benzoate [extracellular space]. beta-glucuronidase reaction product export Benzoate, no gene assigned.
- calcium(2+) [extracellular space] + H+ [cytosol] → calcium(2+) [cytosol] + H+ [extracellular space]. Calcium transport via proton antiport, irreversible, no gene assigned.
- ATP [cytosol] + Cadmium [cytosol] + H2O [cytosol] → ADP [cytosol] + Cadmium [extracellular space] + H+ [cytosol] + phosphate [cytosol]. cadmium transport out via ABC system (EC 3.6.3.3, 3.6.3.46), encoded by C766_RS0113440.
- ATP [cytosol] + L-cysteinylglycine [extracellular space] + H2O [cytosol] → ADP [cytosol] + L-cysteinylglycine [cytosol] + H+ [cytosol] + phosphate [cytosol]. L-cysteinylglycine transport via ABC system, encoded by (C766_RS0104850 or C766_RS0104870) or (C766_RS0104880 or C766_RS0104840) or (C766_RS0104845 or C766_RS0104865) or C766_RS0113010 or (C766_RS0101135 or C766_RS0104855 or C766_RS0104860).
- ATP [cytosol] + Choline [extracellular space] + H2O [cytosol] → ADP [cytosol] + Choline [cytosol] + H+ [cytosol] + phosphate [cytosol]. choline transport via ABC system, encoded by (C766_RS0112910 and C766_RS0112905 and C766_RS0112915 and C766_RS0112920) or C766_RS0103965.
- Choline [extracellular space] + H+ [extracellular space] ⇌ Choline [cytosol] + H+ [cytosol]. choline transport via proton symport, reversible, encoded by C766_RS0113810.
- ATP [cytosol] + Choline sulfate [extracellular space] + H2O [cytosol] → ADP [cytosol] + Choline sulfate [cytosol] + H+ [cytosol] + phosphate [cytosol]. Choline ABC transport, encoded by C766_RS0112920 and C766_RS0112915 and C766_RS0112910 and C766_RS0112905.
- CO2 [extracellular space] ⇌ CO2 [cytosol]. CO2 Transporter via Diffusion, no gene assigned.
- Co2+ [cytosol] ⇌ Co2+ [extracellular space]. cobalt transport in/out via permease (no H+), encoded by C766_RS0112560 or C766_RS0112410.
- ATP [cytosol] + L-Carnitine [extracellular space] + H2O [cytosol] → ADP [cytosol] + L-Carnitine [cytosol] + H+ [cytosol] + phosphate [cytosol]. L-carnitine transport via ABC system, encoded by C766_RS0112920 and C766_RS0112915 and C766_RS0112905 and C766_RS0112910.
- ATP [cytosol] + crotonobetaine [extracellular space] + H2O [cytosol] → ADP [cytosol] + crotonobetaine [cytosol] + H+ [cytosol] + phosphate [cytosol]. Crotono-betaine ABC transport, encoded by unknown gene and (C766_RS0103960 or C766_RS0103955) and unknown gene.
- ATP [cytosol] + L-cysteine [extracellular space] + H2O [cytosol] → ADP [cytosol] + L-cysteine [cytosol] + H+ [cytosol] + phosphate [cytosol]. L-cysteine transport via ABC system (EC 3.6.3.21), encoded by 1235275.3.2597_19.peg.
- Cytidine [extracellular space] + Sodium [extracellular space] → Cytidine [cytosol] + Sodium [cytosol]. Cytidine Transport in via Sodium Symport, encoded by C766_RS0101555.
- Diacetyl [cytosol] + H+ [extracellular space] → Diacetyl [extracellular space] + H+ [cytosol]. diacetyl transport out via proton antiport, no gene assigned.
- D-alanine [extracellular space] + H+ [extracellular space] ⇌ D-alanine [cytosol] + H+ [cytosol]. D-Alanine Transport via Proton Symport, encoded by (C766_RS0108440 or C766_RS0112870) or C766_RS0106765 or ((C766_RS0108440 or C766_RS0112870) and unknown gene).
- ATP [cytosol] + Gemcitabine [extracellular space] + H2O [cytosol] → ADP [cytosol] + Gemcitabine [cytosol] + H+ [cytosol] + phosphate [cytosol]. Gemcitabine (2,2-difluorodeoxycytidine) Purine nucleoside ABC transporter, no gene assigned.
- 2,2-Difluorodeoxyuridine [cytosol] → 2,2-Difluorodeoxyuridine [extracellular space]. 2,2-Difluorodeoxyuridine export, no gene assigned.
- ATP [cytosol] + 2-deoxy-D-ribose [extracellular space] + H2O [cytosol] → ADP [cytosol] + 2-deoxy-D-ribose [cytosol] + H+ [cytosol] + phosphate [cytosol]. Deoxyribose transport via ABC system, encoded by C766_RS0101310 and unknown genes.
- H+ [extracellular space] + D-serine [extracellular space] ⇌ H+ [cytosol] + D-serine [cytosol]. d_Serine transport via proton symport, encoded by C766_RS0108440 or C766_RS0112870.
- H+ [extracellular space] + D-lactate [extracellular space] ⇌ H+ [cytosol] + D-lactate [cytosol]. D-Lactate Transport via Proton Symport, no gene assigned.
- Ethanol [extracellular space] + H+ [extracellular space] ⇌ Ethanol [cytosol] + H+ [cytosol]. ethanol reversible transport via proton symport, no gene assigned.
- L-Fucose 1-phosphate [extracellular space] + 2 phosphate [cytosol] ⇌ L-Fucose 1-phosphate [cytosol] + 2 phosphate [extracellular space]. Fucose 1-phosphate transport via phosphate antiport, encoded by C766_RS0101050.
- ATP [cytosol] + Fe2+ [extracellular space] + H2O [cytosol] → ADP [cytosol] + Fe2+ [cytosol] + H+ [cytosol] + phosphate [cytosol]. iron (II) transport via ABC system, encoded by C766_RS0113405.
- ATP [cytosol] + Fe3+ [extracellular space] + H2O [cytosol] → ADP [cytosol] + Fe3+ [cytosol] + H+ [cytosol] + phosphate [cytosol]. iron (III) transport via ABC system (EC 3.6.3.30), no gene assigned.
- Fe3+ [extracellular space] → Fe3+ [cytosol]. iron III transport, encoded by unknown gene and C766_RS0101955.
- ATP [cytosol] + Ferrichrome [extracellular space] + H2O [cytosol] → ADP [cytosol] + Ferrichrome [cytosol] + H+ [cytosol] + phosphate [cytosol]. Ferrichrome transport via ABC module, encoded by ((C766_RS0104025 or C766_RS0104020) and C766_RS0104035 and C766_RS0104030) or unknown genes and C766_RS0103595 and unknown gene) or (C766_RS0111575 and C766_RS0111570) or (C766_RS0100575 or C766_RS0105100 or C766_RS0111580).
- Formate [extracellular space] + H+ [extracellular space] ⇌ Formate [cytosol] + H+ [cytosol]. formate transport in via proton symport, encoded by C766_RS0112690 or C766_RS0101510.
- D-Fructose [extracellular space] + Phosphoenolpyruvate [cytosol] → D-Fructose 1-phosphate [cytosol] + Pyruvate [cytosol]. D-fructose transport via PEP:Pyr PTS, encoded by unknown gene and C766_RS0105325 and C766_RS0103850 and C766_RS0103850 and C766_RS0103850.
- D-Glucose 6-phosphate [extracellular space] + 2 phosphate [cytosol] → D-Glucose 6-phosphate [cytosol] + 2 phosphate [extracellular space]. Glucose-6-phosphate transport via phosphate antiport, encoded by C766_RS0101050.
- galactitol [extracellular space] + Phosphoenolpyruvate [cytosol] → Galactitol 1-phosphate [cytosol] + Pyruvate [cytosol]. Galactitol transport via PEP:Pyr PTS, encoded by C766_RS0101180 and C766_RS0101185 and C766_RS0105325 and unknown gene and C766_RS0101175.
- ATP [cytosol] + D-Galactose [extracellular space] + H2O [cytosol] → ADP [cytosol] + D-Galactose [cytosol] + H+ [cytosol] + phosphate [cytosol]. D-galactose transport via ABC system (EC 3.6.3.17), no gene assigned.
- D-Glucosamine [extracellular space] + Phosphoenolpyruvate [cytosol] → D-Glucosamine 6-phosphate [cytosol] + Pyruvate [cytosol]. D-glucosamine transport via PEP:Pyr PTS, encoded by C766_RS0105325 and unknown gene.
- ATP [cytosol] + gamma-butyrobetaine [extracellular space] + H2O [cytosol] → ADP [cytosol] + gamma-butyrobetaine [cytosol] + H+ [cytosol] + phosphate [cytosol]. gbbtn[c] ABC transport, encoded by unknown gene and (C766_RS0103955 or C766_RS0103960) and unknown gene.
- glycolaldehyde [extracellular space] ⇌ glycolaldehyde [cytosol]. Glycoaldehydye reversible transport, no gene assigned.
- ATP [cytosol] + D-glucose [extracellular space] + H2O [cytosol] → ADP [cytosol] + D-glucose [cytosol] + H+ [cytosol] + phosphate [cytosol]. D-glucose transport via ABC system (EC 3.6.3.17), encoded by C766_RS0101010.
- D-glucose [extracellular space] + Phosphoenolpyruvate [cytosol] → D-Glucose 6-phosphate [cytosol] + Pyruvate [cytosol]. D-glucose transport via PEP:Pyr PTS, encoded by ((C766_RS0107095 or C766_RS0100940) and C766_RS0100940 and C766_RS0100940) or (C766_RS0100940 and (C766_RS0100940 or C766_RS0107095) and C766_RS0100940 and unknown gene and C766_RS0105325) or (C766_RS0101160 and C766_RS0101160).
- ATP [cytosol] + L-glutamine [extracellular space] + H2O [cytosol] → ADP [cytosol] + L-glutamine [cytosol] + H+ [cytosol] + phosphate [cytosol]. L-glutamine transport via ABC system (EC 3.6.3.21), encoded by 1235275.3.1909_24.peg.
- ATP [cytosol] + L-glutamate [extracellular space] + H2O [cytosol] → ADP [cytosol] + L-glutamate [cytosol] + H+ [cytosol] + phosphate [cytosol]. L-glutamate transport via ABC system (EC 3.6.3.21), encoded by C766_RS0109295.
- L-glutamate [extracellular space] + H+ [extracellular space] ⇌ L-glutamate [cytosol] + H+ [cytosol]. L-glutamate transport via proton symport, reversible, encoded by C766_RS0112590.
- ATP [cytosol] + Glycyl-L-asparagine [extracellular space] + H2O [cytosol] → ADP [cytosol] + Glycyl-L-asparagine [cytosol] + H+ [cytosol] + phosphate [cytosol]. Glycyl-L-asparagine transport via ABC system, encoded by (C766_RS0104850 or C766_RS0104870) or (C766_RS0104840 or C766_RS0104880) or (C766_RS0104845 or C766_RS0104865) or C766_RS0113010 or (C766_RS0104860 or C766_RS0101135 or C766_RS0104855).
- ATP [cytosol] + Glycyl-L-aspartate [extracellular space] + H2O [cytosol] → ADP [cytosol] + Glycyl-L-aspartate [cytosol] + H+ [cytosol] + phosphate [cytosol]. Glycyl-L-aspartate transport via ABC system, encoded by (C766_RS0104850 or C766_RS0104870) or (C766_RS0104840 or C766_RS0104880) or (C766_RS0104865 or C766_RS0104845) or C766_RS0113010 or (C766_RS0101135 or C766_RS0104855 or C766_RS0104860).
- ATP [cytosol] + glycine betaine [extracellular space] + H2O [cytosol] → ADP [cytosol] + glycine betaine [cytosol] + H+ [cytosol] + phosphate [cytosol]. Glycine betaine transport via ABC system, encoded by (unknown gene and (C766_RS0103960 or C766_RS0103955) and unknown gene) or (C766_RS0103960 or C766_RS0103955).
- glycine betaine [extracellular space] + H+ [extracellular space] ⇌ glycine betaine [cytosol] + H+ [cytosol]. Glycine betaine transport via proton symport, reversible, encoded by C766_RS0106730.
- Glycerol 3-phosphate [extracellular space] + H+ [extracellular space] → Glycerol 3-phosphate [cytosol] + H+ [cytosol]. glycerol-3-phosphate transport in via proton symport irreversible, encoded by C766_RS0101915.
- ATP [cytosol] + Gly-Cys [extracellular space] + H2O [cytosol] → ADP [cytosol] + Gly-Cys [cytosol] + H+ [cytosol] + phosphate [cytosol]. Gly-Cys ABC transporter, encoded by (C766_RS0104850 or C766_RS0104870) or (C766_RS0104840 or C766_RS0104880) or (C766_RS0104845 or C766_RS0104865) or C766_RS0113010 or (C766_RS0104860 or C766_RS0104855 or C766_RS0101135).
- Glycerol [cytosol] ⇌ Glycerol [extracellular space]. Glycerol Transport via Channel, no gene assigned.
- ATP [cytosol] + Glycyl-L-glutamine [extracellular space] + H2O [cytosol] → ADP [cytosol] + Glycyl-L-glutamine [cytosol] + H+ [cytosol] + phosphate [cytosol]. Glycyl-L-glutamine transport via ABC system, encoded by (C766_RS0104870 or C766_RS0104850) or (C766_RS0104880 or C766_RS0104840) or (C766_RS0104865 or C766_RS0104845) or C766_RS0113010 or (C766_RS0104855 or C766_RS0101135 or C766_RS0104860).
- ATP [cytosol] + Glycyl-L-glutamate [extracellular space] + H2O [cytosol] → ADP [cytosol] + Glycyl-L-glutamate [cytosol] + H+ [cytosol] + phosphate [cytosol]. Glycyl-L-glutamate transport via ABC system, encoded by (C766_RS0104850 or C766_RS0104870) or (C766_RS0104880 or C766_RS0104840) or (C766_RS0104845 or C766_RS0104865) or C766_RS0113010 or (C766_RS0101135 or C766_RS0104855 or C766_RS0104860).
- Glycylleucine [extracellular space] + H+ [extracellular space] → Glycylleucine [cytosol] + H+ [cytosol]. Transport of Glycylleucine by the Apical Pept1 Amino Acid Transporters, encoded by (C766_RS0104850 or C766_RS0104870) or (C766_RS0104840 or C766_RS0104880) or (C766_RS0104845 or C766_RS0104865) or C766_RS0113010 or (C766_RS0104860 or C766_RS0101135 or C766_RS0104855).
- ATP [cytosol] + Glycyl-L-methionine [extracellular space] + H2O [cytosol] → ADP [cytosol] + Glycyl-L-methionine [cytosol] + H+ [cytosol] + phosphate [cytosol]. Glycyl-L-methionine transport via ABC system, encoded by (C766_RS0104850 or C766_RS0104870) or (C766_RS0104880 or C766_RS0104840) or (C766_RS0104845 or C766_RS0104865) or C766_RS0113010 or (C766_RS0104855 or C766_RS0101135 or C766_RS0104860).
- ATP [cytosol] + Glycylphenylalanine [extracellular space] + H2O [cytosol] → ADP [cytosol] + Glycylphenylalanine [cytosol] + H+ [cytosol] + phosphate [cytosol]. Glycyl-L-phenylalanine transport via ABC system, encoded by (C766_RS0104850 or C766_RS0104870) or (C766_RS0104840 or C766_RS0104880) or (C766_RS0104845 or C766_RS0104865) or C766_RS0113010 or (C766_RS0104855 or C766_RS0101135 or C766_RS0104860).
- ATP [cytosol] + Glycylproline [extracellular space] + H2O [cytosol] → ADP [cytosol] + Glycylproline [cytosol] + H+ [cytosol] + phosphate [cytosol]. Glycyl-L-proline transport via ABC system, encoded by (C766_RS0104870 or C766_RS0104850) or (C766_RS0104880 or C766_RS0104840) or (C766_RS0104845 or C766_RS0104865) or C766_RS0113010 or (C766_RS0104855 or C766_RS0101135 or C766_RS0104860).